adenosine nucleotides degradation II in an organism or community that the file does not name
Subsystem of CAG-269_sp944387495 (ParkinsonLab/Chicken_microbiome), a genome-scale metabolic model of an organism or community that the file does not name. It holds 3 reactions and 1 gene.

reaction | equation | compartment | EC | gene rule | PMID
Deoxyguanosine:orthophosphate ribosyltransferase | Phosphate + Deoxyguanosine ⇌ deoxyribose-1-phosphate + Guanine | cytosol | 2.4.2.2, 2.4.2.4 | k141_460_5234_3948 | -
deoxyuridine:orthophosphate 2-deoxy-D-ribosyltransferase | Phosphate + Deoxyuridine ⇌ Uracil + deoxyribose-1-phosphate | cytosol | 2.4.2.2, 2.4.2.4 | k141_460_5234_3948 | -
Deoxyinosine:orthophosphate ribosyltransferase | Phosphate + Deoxyinosine ⇌ deoxyribose-1-phosphate + HYXN | cytosol | 2.4.2.2, 2.4.2.4 | k141_460_5234_3948 | -